Cardiolipin Biosynthesis CL(20:2(11Z,14Z)/14:0/18:1(9Z)/16:0) (SMP0228889)

Organism: Homo sapiens
Category: Metabolite Pathway / Metabolic

Description
Cardiolipin (CL) is an important component of the inner mitochondrial membrane where it constitutes about 20% of the total lipid composition. It is essential for the optimal function of numerous enzymes that are involved in mitochondrial energy metabolism (Wikipedia). Cardiolipin biosynthesis occurs mainly in the mitochondria, but there also exists an alternative synthesis route for CDP-diacylglycerol that takes place in the endoplasmic reticulum. This second route may supplement this pathway. All membrane-localized enzymes are coloured dark green in the image. First, dihydroxyacetone phosphate (or glycerone phosphate) from glycolysis is used by the cytosolic enzyme glycerol-3-phosphate dehydrogenase [NAD(+)] to synthesize sn-glycerol 3-phosphate. Second, the mitochondrial outer membrane enzyme glycerol-3-phosphate acyltransferase esterifies an acyl-group to the sn-1 position of sn-glycerol 3-phosphate to form 1-acyl-sn-glycerol 3-phosphate (lysophosphatidic acid or LPA). Third, the enzyme 1-acyl-sn-glycerol-3-phosphate acyltransferase converts LPA into phosphatidic acid (PA or 1,2-diacyl-sn-glycerol 3-phosphate) by esterifying an acyl-group to the sn-2 position of the glycerol backbone. PA is then transferred to the inner mitochondrial membrane to continue cardiolipin synthesis. Fourth, magnesium-dependent phosphatidate cytidylyltransferase catalyzes the conversion of PA into CDP-diacylglycerol. Fifth, CDP-diacylglycerol--glycerol-3-phosphate 3-phosphatidyltransferase synthesizes phosphatidylglycerophosphate (PGP). Sixth, phosphatidylglycerophosphatase and protein-tyrosine phosphatase dephosphorylates PGP to form phosphatidylglycerol (PG). Last, cardiolipin synthase catalyzes the synthesis of cardiolipin by transferring a phosphatidyl group from a second CDP-diacylglycerol to PG. It requires a divalent metal cation cofactor.

References
PMID 16678169, PMID 21173190, PMID 22409430, PMID 18238778, PMID 24549054, PMID 7772607, PMID 14702039, PMID 17974005